One subsystem of AGORA2 Helicobacter pylori Hp A 6, a genome-scale metabolic model of Helicobacter pylori Hp A 6, version 2.01: 4 reactions and 9 genes.
Reactions are grouped by the subsystem they have in other AGORA2 strains.

reaction | equation | compartment | EC | gene rule | PMID
2-dehydro-3-deoxy-6-phosphogalactonate aldolase | 2-Dehydro-3-deoxy-D-galactonate 6-phosphate <-> Glyceraldehyde 3-phosphate + Pyruvate | cytoplasm | 4.1.2.21 | DV51_RS06520 or DV51_RS10015 or WP_000850870.1 or WP_000688916.1 | -
UTP-Glucose-1-Phosphate Uridylyltransferase | D-Glucose 1-phosphate + proton + UTP <-> Diphosphate + UDPglucose | cytoplasm | 2.7.7.9 | DV51_RS05725 or WP_000591515.1 | -
UDPglucose 4-Epimerase | UDPglucose <-> UDP-D-galactose(2-) | cytoplasm | 5.1.3.2 | DV51_RS04485 or WP_001196155.1 | -
1,4-Lactone hydroxyacylhydrolase | 1,4-Lactone + Water <-> 4-Hydroxyacid + proton | cytoplasm | - | WP_000174005.1 | -

Subsystem: Galactose metabolism